Redox Metabolism in an organism or community that the file does not name
Subsystem of SRR9275410.asm1 (Gibbons-Lab/2021_microbiome_course_data), a genome-scale metabolic model of an organism or community that the file does not name. It holds 5 reactions and 4 genes.
The model file names no subsystems; reactions are grouped by the subsystem or pathway that their identifiers have in BiGG, VMH, KEGG or MetaCyc, so a group may be only a fragment of its pathway.

- Formaldehyde + H2O + NAD+ -> Formate + 2 H+ + NADH in the cytosol. Aldehyde dehydrogenase  formaldehyde  NAD (EC 1.2.1.46), encoded by k141_62_52 or k141_62_87. Rhea 16425, 16426; KEGG R00604; MetaNetX MNXR95732.
- ATP + CoA + Formate <-> AMP + Formyl-CoA(4-) + Diphosphate in the cytosol. FORMCOAL, no gene assigned. MetaNetX MNXR99618.
- Formyl-CoA(4-) + H2O -> CoA + Formate + H+ in the cytosol. Formyl coa hydrolase (EC 3.1.2.10), encoded by k141_14_82. Rhea 19741, 19742; KEGG R00521; MetaNetX MNXR99473.
- Carboxymycobactin T (R=8 carbon, final carbon is carboxyl group) [cytosol] + Iron (Fe3+) [extracellular space] -> Iron(III) chelated carboxymycobactin T (R=8 carbon, final carbon is carboxyl group) [cytosol]. CMCBTFL, encoded by k141_15_29. MetaNetX MNXR96798.
- Iron(III) chelated carboxymycobactin T (R=8 carbon, final carbon is carboxyl group) -> Carboxymycobactin T (R=8 carbon, final carbon is carboxyl group) + Iron (Fe3+) + H+ in the cytosol. CMCBTFU, encoded by k141_15_29. MetaNetX MNXR96799.

Genes: k141_62_52, k141_62_87, k141_15_29, k141_14_82